A KEGG organism pathway
Organism: Achromobacter deleyi (Prokaryotes > Bacteria > Betaproteobacteria > Achromobacter) (part 2 of 2)
Derived from the reference map by orthology, which does not show that the pathway is active here.

Reaction sequence 13
(7) 6,7-Dimethyl-8-(D-ribityl)lumazine => Riboflavin. 2 6,7-Dimethyl-8-(D-ribityl)lumazine <=> Riboflavin + 5-Amino-6-(1-D-ribitylamino)uracil (R00066, EC 2.5.1.9). Catalysed by riboflavin synthase: HLG70_10880.
(8) Riboflavin => FMN. ATP + Riboflavin <=> ADP + FMN (R00549, EC 2.7.1.26). Catalysed by riboflavin kinase / FMN adenylyltransferase: HLG70_03505.
(9) FMN => FAD. ATP + FMN <=> Diphosphate + FAD (R00161, EC 2.7.7.2). Catalysed by riboflavin kinase / FMN adenylyltransferase: HLG70_03505.

Reaction sequence 14 (genes listed for only part of it)
(1) GTP => 2,5-Diamino-6-(5-phospho-D-ribosylamino)pyrimidin-4(3H)-one. Reaction R00425 (ribB), as in step 1 of reaction sequence 13.
(2) 2,5-Diamino-6-(5-phospho-D-ribosylamino)pyrimidin-4(3H)-one => Dihydroneopterin phosphate. Reaction R11072. No gene is listed for this step.
(3) Dihydroneopterin phosphate => 7,8-Dihydroneopterin. Reaction R04621. No gene is listed for this step.
(4) 7,8-Dihydroneopterin => 6-(Hydroxymethyl)-7,8-dihydropterin. 7,8-Dihydroneopterin <=> Glycolaldehyde + 6-(Hydroxymethyl)-7,8-dihydropterin (R03504, EC 4.1.2.25). Catalysed by 7,8-dihydroneopterin aldolase/epimerase/oxygenase: folB (HLG70_19935).
(5) 6-(Hydroxymethyl)-7,8-dihydropterin => 6-Hydroxymethyl-7,8-dihydropterin diphosphate. ATP + 6-(Hydroxymethyl)-7,8-dihydropterin <=> AMP + 6-Hydroxymethyl-7,8-dihydropterin diphosphate (R03503, EC 2.7.6.3). Catalysed by 2-amino-4-hydroxy-6-hydroxymethyldihydropteridine diphosphokinase: HLG70_17340.
(6) From the product of step 4: 6-(Hydroxymethyl)-7,8-dihydropterin => Dihydropteroate. 6-(Hydroxymethyl)-7,8-dihydropterin + 4-Aminobenzoate <=> Dihydropteroate + H2O (R03066, EC 2.5.1.15). Catalysed by dihydropteroate synthase: folP (HLG70_28905).
(7) From the product of step 5: 6-Hydroxymethyl-7,8-dihydropterin diphosphate => Dihydropteroate. 6-Hydroxymethyl-7,8-dihydropterin diphosphate + 4-Aminobenzoate <=> Diphosphate + Dihydropteroate (R03067, EC 2.5.1.15). Catalysed by dihydropteroate synthase: folP.
(8) Dihydropteroate => Dihydrofolate. ATP + Dihydropteroate + L-Glutamate <=> ADP + Orthophosphate + Dihydrofolate (R02237, EC 6.3.2.12, 6.3.2.17). Catalysed by dihydrofolate synthase / folylpolyglutamate synthase: folC (HLG70_10040).
(9) Dihydrofolate <=> Tetrahydrofolate. Tetrahydrofolate + NAD+ <=> Dihydrofolate + NADH + H+ (R00936, EC 1.5.1.3). Catalysed by dihydrofolate reductase: HLG70_25840. Alternatively: Tetrahydrofolate + NADP+ <=> Dihydrofolate + NADPH + H+ (R00939, EC 1.5.1.3). Catalysed by dihydrofolate reductase: HLG70_25840.

Reaction sequence 15 (genes listed for only part of it)
(1) L-Tryptophan => L-Formylkynurenine. L-Tryptophan + Oxygen <=> L-Formylkynurenine (R00678, EC 1.13.11.11). Catalysed by tryptophan 2,3-dioxygenase: kynA (HLG70_14150).
(2) L-Formylkynurenine => L-Kynurenine. L-Formylkynurenine + H2O <=> Formate + L-Kynurenine (R01959, EC 3.5.1.9). Catalysed by arylformamidase: HLG70_19225; arylformamidase: kynB (HLG70_14145).
(3) L-Kynurenine => 3-Hydroxy-L-kynurenine. Reaction R01960. No gene is listed for this step.
(4) 3-Hydroxy-L-kynurenine => 3-Hydroxyanthranilate. 3-Hydroxy-L-kynurenine + H2O <=> 3-Hydroxyanthranilate + L-Alanine (R02668, EC 3.7.1.3). Catalysed by kynureninase: kynU (HLG70_27625).
(5) 3-Hydroxyanthranilate => 2-Amino-3-carboxymuconate semialdehyde. 3-Hydroxyanthranilate + Oxygen <=> 2-Amino-3-carboxymuconate semialdehyde (R02665, EC 1.13.11.6). Catalysed by 3-hydroxyanthranilate 3,4-dioxygenase: HLG70_26330.
(6) 2-Amino-3-carboxymuconate semialdehyde => Quinolinate. Quinolinate + H2O <=> 2-Amino-3-carboxymuconate semialdehyde (R04293). Non-enzymatic.
(7) Quinolinate => Nicotinate D-ribonucleotide. Nicotinate D-ribonucleotide + Diphosphate + CO2 <=> Quinolinate + 5-Phospho-alpha-D-ribose 1-diphosphate (R03348, EC 2.4.2.19). Catalysed by nicotinate-nucleotide pyrophosphorylase (carboxylating): HLG70_18415.
(8) Nicotinate D-ribonucleotide => Deamino-NAD+. ATP + Nicotinate D-ribonucleotide <=> Diphosphate + Deamino-NAD+ (R03005, EC 2.7.7.18). Catalysed by nicotinate-nucleotide adenylyltransferase: nadD (HLG70_12915).
(9) Deamino-NAD+ => NAD+. ATP + Deamino-NAD+ + L-Glutamine + H2O <=> AMP + Diphosphate + NAD+ + L-Glutamate (R00257, EC 6.3.5.1). Catalysed by NAD+ synthase (glutamine-hydrolysing): HLG70_10720.

Reaction sequence 16
(1) L-Glutamine => Carbamoyl phosphate. 2 ATP + L-Glutamine + HCO3- + H2O <=> 2 ADP + Orthophosphate + L-Glutamate + Carbamoyl phosphate (R00575, EC 6.3.5.5). Catalysed by carbamoyl-phosphate synthase large subunit: carB (HLG70_28840); carbamoyl-phosphate synthase small subunit: carA (HLG70_28835).
(2) Carbamoyl phosphate => N-Carbamoyl-L-aspartate. Carbamoyl phosphate + L-Aspartate <=> Orthophosphate + N-Carbamoyl-L-aspartate (R01397, EC 2.1.3.2). Catalysed by aspartate carbamoyltransferase catalytic subunit: HLG70_13780, HLG70_19060.
(3) N-Carbamoyl-L-aspartate => (S)-Dihydroorotate. (S)-Dihydroorotate + H2O <=> N-Carbamoyl-L-aspartate (R01993, EC 3.5.2.3). Catalysed by dihydroorotase: pyrC (HLG70_17975), HLG70_19055.
(4) (S)-Dihydroorotate => Orotate. (S)-Dihydroorotate + Quinone <=> Orotate + Hydroquinone (R01868, EC 1.3.5.2). Catalysed by dihydroorotate dehydrogenase: HLG70_16800.
(5) Orotate + 5-Phospho-alpha-D-ribose 1-diphosphate => Orotidine 5'-phosphate. Orotidine 5'-phosphate + Diphosphate <=> Orotate + 5-Phospho-alpha-D-ribose 1-diphosphate (R01870, EC 2.4.2.10). Catalysed by orotate phosphoribosyltransferase: pyrE (HLG70_23090).
(6) Orotidine 5'-phosphate => UMP. Orotidine 5'-phosphate <=> UMP + CO2 (R00965, EC 4.1.1.23). Catalysed by orotidine-5'-phosphate decarboxylase: pyrF (HLG70_26240).

Reaction sequence 17 (genes listed for only part of it)
(1) Sulfur-carrier protein => Adenylyl-[sulfur-carrier protein]. Reaction R07459. No gene is listed for this step.
(2) Adenylyl-[sulfur-carrier protein] => Thiocarboxy-[sulfur-carrier protein]. Reaction R07461. No gene is listed for this step.
(3) New starting compound: L-Tyrosine => Iminoglycine. Reaction R10246. No gene is listed for this step.
(4) 1-Deoxy-D-xylulose 5-phosphate + Iminoglycine + Thiocarboxy-[sulfur-carrier protein] => 2-[(2R,5Z)-2-Carboxy-4-methylthiazol-5(2H)-ylidene]ethyl phosphate. 1-Deoxy-D-xylulose 5-phosphate + Iminoglycine + Thiocarboxy-[sulfur-carrier protein] <=> 2-[(2R,5Z)-2-Carboxy-4-methylthiazol-5(2H)-ylidene]ethyl phosphate + Sulfur-carrier protein + 2 H2O (R10247, EC 2.8.1.10). Catalysed by thiazole synthase: HLG70_19435.
(5) 2-[(2R,5Z)-2-Carboxy-4-methylthiazol-5(2H)-ylidene]ethyl phosphate => 2-(2-Carboxy-4-methylthiazol-5-yl)ethyl phosphate. Reaction R09977. No gene is listed for this step.
(6) New starting compound: Aminoimidazole ribotide => 4-Amino-2-methyl-5-(phosphooxymethyl)pyrimidine. Aminoimidazole ribotide + S-Adenosyl-L-methionine <=> 4-Amino-2-methyl-5-(phosphooxymethyl)pyrimidine + 5'-Deoxyadenosine + L-Methionine + Formate + CO (R03472, EC 4.1.99.17). Catalysed by phosphomethylpyrimidine synthase: thiC (HLG70_23540).
(7) 4-Amino-2-methyl-5-(phosphooxymethyl)pyrimidine => 4-Amino-5-hydroxymethyl-2-methylpyrimidine diphosphate. ATP + 4-Amino-2-methyl-5-(phosphooxymethyl)pyrimidine <=> ADP + 4-Amino-5-hydroxymethyl-2-methylpyrimidine diphosphate (R04509, EC 2.7.4.7). Catalysed by hydroxymethylpyrimidine/phosphomethylpyrimidine kinase: HLG70_19080, thiD (HLG70_19440).
(8) 4-Amino-5-hydroxymethyl-2-methylpyrimidine diphosphate + 2-(2-Carboxy-4-methylthiazol-5-yl)ethyl phosphate => Thiamin monophosphate. 4-Amino-5-hydroxymethyl-2-methylpyrimidine diphosphate + 2-(2-Carboxy-4-methylthiazol-5-yl)ethyl phosphate <=> Thiamin monophosphate + Diphosphate + CO2 (R10712, EC 2.5.1.3). Catalysed by thiamine-phosphate pyrophosphorylase: HLG70_19085.
(9) Thiamin monophosphate => Thiamin diphosphate. ATP + Thiamin monophosphate <=> ADP + Thiamin diphosphate (R00617, EC 2.7.4.16). Catalysed by thiamine-monophosphate kinase: thiL (HLG70_26225).

Reaction sequence 18 (genes listed for only part of it)
(1) L-Aspartate => Iminoaspartate. L-Aspartate + NAD+ <=> Iminoaspartate + NADH + H+ (R07410, EC 1.4.1.21). Catalysed by aspartate dehydrogenase: HLG70_02700. Alternatively: L-Aspartate + NADP+ <=> Iminoaspartate + NADPH + H+ (R07407, EC 1.4.1.21). Catalysed by aspartate dehydrogenase: HLG70_02700.
(2) Iminoaspartate => Quinolinate. Reaction R04292. No gene is listed for this step.
(3) Quinolinate => Nicotinate D-ribonucleotide. Reaction R03348 (HLG70_18415), as in step 7 of reaction sequence 15.
(4) Nicotinate D-ribonucleotide => Deamino-NAD+. Reaction R03005 (nadD), as in step 8 of reaction sequence 15.
(5) Deamino-NAD+ => NAD+. Reaction R00257 (HLG70_10720), as in step 9 of reaction sequence 15.

Reaction sequence 19 (genes listed for only part of it)
(1) D-Erythrose 4-phosphate <=> 4-Phospho-D-erythronate. Reaction R01825. No gene is listed for this step.
(2) 4-Phospho-D-erythronate <=> 2-Oxo-3-hydroxy-4-phosphobutanoate. Reaction R04210. No gene is listed for this step.
(3) 2-Oxo-3-hydroxy-4-phosphobutanoate <=> O-Phospho-4-hydroxy-L-threonine. O-Phospho-4-hydroxy-L-threonine + 2-Oxoglutarate <=> 2-Oxo-3-hydroxy-4-phosphobutanoate + L-Glutamate (R05085, EC 2.6.1.52). Catalysed by phosphoserine aminotransferase: serC (HLG70_14415).
(4) O-Phospho-4-hydroxy-L-threonine => 2-Amino-3-oxo-4-phosphonooxybutyrate. O-Phospho-4-hydroxy-L-threonine + NAD+ <=> 2-Amino-3-oxo-4-phosphonooxybutyrate + NADH + H+ (R05681, EC 1.1.1.262). Catalysed by 4-hydroxythreonine-4-phosphate dehydrogenase: HLG70_02405, pdxA (HLG70_13865).
(5) 2-Amino-3-oxo-4-phosphonooxybutyrate => 3-Amino-2-oxopropyl phosphate. 2-Amino-3-oxo-4-phosphonooxybutyrate <=> 3-Amino-2-oxopropyl phosphate + CO2 (R07406, EC 1.1.1.262). Catalysed by 4-hydroxythreonine-4-phosphate dehydrogenase: HLG70_02405, pdxA.
(6) 3-Amino-2-oxopropyl phosphate => Pyridoxine phosphate. 3-Amino-2-oxopropyl phosphate + 1-Deoxy-D-xylulose 5-phosphate <=> Pyridoxine phosphate + Orthophosphate + 2 H2O (R05838, EC 2.6.99.2). Catalysed by pyridoxine 5-phosphate synthase: HLG70_02250.
(7) Pyridoxine phosphate => Pyridoxal phosphate. Pyridoxine phosphate + Oxygen <=> Hydrogen peroxide + Pyridoxal phosphate (R00278, EC 1.4.3.5). Catalysed by pyridoxamine 5'-phosphate oxidase: pdxH (HLG70_17230).

Reaction sequence 20 (genes listed for only part of it)
(1) L-Valine <=> 3-Methyl-2-oxobutanoic acid. L-Valine + 2-Oxoglutarate <=> 3-Methyl-2-oxobutanoic acid + L-Glutamate (R01214, EC 2.6.1.42). Catalysed by branched-chain amino acid aminotransferase: HLG70_15325, HLG70_16850.
(2) 3-Methyl-2-oxobutanoic acid => 2-Dehydropantoate. Reaction R01226. No gene is listed for this step.
(3) 2-Dehydropantoate => (R)-Pantoate. (R)-Pantoate + NADP+ <=> 2-Dehydropantoate + NADPH + H+ (R02472, EC 1.1.1.169). Catalysed by 2-dehydropantoate 2-reductase: HLG70_01235, panE (HLG70_21460), HLG70_25080.
(4) New starting compound: L-Aspartate => beta-Alanine. L-Aspartate <=> beta-Alanine + CO2 (R00489, EC 4.1.1.11). Catalysed by aspartate 1-decarboxylase: HLG70_12705.
(5) (R)-Pantoate + beta-Alanine => Pantothenate. ATP + (R)-Pantoate + beta-Alanine <=> AMP + Diphosphate + Pantothenate (R02473, EC 6.3.2.1). Catalysed by pantoate--beta-alanine ligase: panC (HLG70_19355).

Reaction sequence 21 (genes listed for only part of it)
(1) Tetrahydrofolate => 5,10-Methylenetetrahydrofolate. 5,10-Methylenetetrahydrofolate + Glycine + H2O <=> Tetrahydrofolate + L-Serine (R00945, EC 2.1.2.1). Catalysed by glycine hydroxymethyltransferase: HLG70_18735, HLG70_24995.
(2) 5,10-Methylenetetrahydrofolate <=> 5,10-Methenyltetrahydrofolate. 5,10-Methylenetetrahydrofolate + NADP+ <=> 5,10-Methenyltetrahydrofolate + NADPH (R01220, EC 1.5.1.5). Catalysed by methylenetetrahydrofolate dehydrogenase (NADP+) / methenyltetrahydrofolate cyclohydrolase: folD (HLG70_10450).
(3) 5,10-Methenyltetrahydrofolate <=> 10-Formyltetrahydrofolate. 5,10-Methenyltetrahydrofolate + H2O <=> 10-Formyltetrahydrofolate + H+ (R01655, EC 3.5.4.9). Catalysed by methylenetetrahydrofolate dehydrogenase (NADP+) / methenyltetrahydrofolate cyclohydrolase: folD.
(4) 10-Formyltetrahydrofolate => Tetrahydrofolate. Reaction R00943. No gene is listed for this step.

Further reactions
* Demethylmenaquinol => Menaquinol. Demethylmenaquinol + S-Adenosyl-L-methionine <=> Menaquinol + S-Adenosyl-L-homocysteine (R09736, EC 2.1.1.163). Catalysed by demethylmenaquinone methyltransferase / 2-methoxy-6-polyprenyl-1,4-benzoquinol methylase: ubiE.
* Cob(II)yrinate a,c diamide => Adenosyl cobyrinate a,c diamide. 2 ATP + 2 Cob(II)yrinate a,c diamide + [Reduced NADPH---hemoprotein reductase] <=> 2 Triphosphate + 2 Adenosyl cobyrinate a,c diamide + [Oxidized NADPH---hemoprotein reductase] (R12184, EC 2.5.1.17). Catalysed by cob(I)alamin adenosyltransferase: HLG70_22665.
* Coproporphyrin III => Fe-coproporphyrin III. Fe-coproporphyrin III + 2 H+ <=> Coproporphyrin III + Fe2+ (R11329, EC 4.99.1.9). Catalysed by protoporphyrin/coproporphyrin ferrochelatase: HLG70_16705.
* D-Glucose 1-phosphate => UDP-glucose. UTP + D-Glucose 1-phosphate <=> Diphosphate + UDP-glucose (R00289, EC 2.7.7.9). Catalysed by UTP--glucose-1-phosphate uridylyltransferase: galU (HLG70_16875).
* UDP-glucose => UDP-glucuronate. UDP-glucose + H2O + 2 NAD+ <=> UDP-glucuronate + 2 NADH + 2 H+ (R00286, EC 1.1.1.22). Catalysed by UDPglucose 6-dehydrogenase: HLG70_20630.
* L-Gulonate => L-Gulono-1,4-lactone. L-Gulono-1,4-lactone + H2O <=> L-Gulonate (R02933, EC 3.1.1.17). Catalysed by gluconolactonase: HLG70_00435, HLG70_07210, HLG70_08120, HLG70_09430, HLG70_26105.
* (2R)-3-Sulfolactate => 3-Sulfopyruvate. (2R)-3-Sulfolactate + NAD+ <=> 3-Sulfopyruvate + NADH + H+ (R07136, EC 1.1.1.337). Catalysed by L-2-hydroxycarboxylate dehydrogenase (NAD+): HLG70_07725.
* 3-Aminopropanal => beta-Alanine. 3-Aminopropanal + NAD+ + H2O <=> beta-Alanine + NADH + H+ (R00904, EC 1.2.1.3). Catalysed by aldehyde dehydrogenase (NAD+): HLG70_10885, HLG70_25275.
* 8-Amino-7-(carboxyamino)nonanoate => Dethiobiotin. 8-Amino-7-(carboxyamino)nonanoate + ATP <=> Dethiobiotin + ADP + Orthophosphate (R12934, EC 6.3.3.3). Catalysed by dethiobiotin synthetase: bioD.
* Chorismate => 4-Amino-4-deoxychorismate. Chorismate + L-Glutamine <=> 4-Amino-4-deoxychorismate + L-Glutamate (R01716, EC 2.6.1.85). Catalysed by para-aminobenzoate synthetase component I: HLG70_17170.
* 4-Amino-4-deoxychorismate => 4-Aminobenzoate. 4-Amino-4-deoxychorismate <=> 4-Aminobenzoate + Pyruvate (R05553, EC 4.1.3.38). Catalysed by 4-amino-4-deoxychorismate lyase: HLG70_17175.
* Heme => Heme O. Heme + H2O + trans,trans-Farnesyl diphosphate <=> Heme O + Diphosphate (R07411, EC 2.5.1.141). Catalysed by heme o synthase: HLG70_20665.
* Heme O => Heme A. Heme O + H2O + 2 Acceptor <=> Heme A + 2 Reduced acceptor (R07412, EC 1.17.99.9). Catalysed by heme a synthase: HLG70_20670.
* GTP => 7,8-Dihydroneopterin 3'-triphosphate. GTP + H2O <=> 7,8-Dihydroneopterin 3'-triphosphate + Formate (R00424, EC 3.5.4.16). Catalysed by GTP cyclohydrolase IA: folE (HLG70_09600); GTP cyclohydrolase IB: HLG70_13910.
* 7,8-Dihydroneopterin 3'-triphosphate => 6-Pyruvoyltetrahydropterin. 7,8-Dihydroneopterin 3'-triphosphate <=> 6-Pyruvoyltetrahydropterin + Triphosphate (R04286, EC 4.2.3.12). Catalysed by 6-pyruvoyltetrahydropterin/6-carboxytetrahydropterin synthase: queD (HLG70_05470).
* 4-Methyl-5-(2-phosphooxyethyl)thiazole + 4-Amino-5-hydroxymethyl-2-methylpyrimidine diphosphate => Thiamin monophosphate. 4-Amino-5-hydroxymethyl-2-methylpyrimidine diphosphate + 4-Methyl-5-(2-phosphooxyethyl)thiazole <=> Diphosphate + Thiamin monophosphate (R03223, EC 2.5.1.3). Catalysed by thiamine-phosphate pyrophosphorylase: HLG70_19085.
* NAD+ => NADP+. ATP + NAD+ <=> ADP + NADP+ (R00104, EC 2.7.1.23). Catalysed by NAD+ kinase: HLG70_16715.
* Dihydrofolate <=> Folate. Dihydrofolate + NAD+ <=> Folate + NADH + H+ (R02235, EC 1.5.1.3). Catalysed by dihydrofolate reductase: HLG70_25840.
* Folate => Tetrahydrofolate. Tetrahydrofolate + 2 NAD+ <=> Folate + 2 NADH + 2 H+ (R00937, EC 1.5.1.3). Catalysed by dihydrofolate reductase: HLG70_25840.
* Tetrahydrofolate <=> THF-L-glutamate. ATP + Tetrahydrofolate + L-Glutamate <=> ADP + Orthophosphate + THF-L-glutamate (R00942, EC 6.3.2.17). Catalysed by dihydrofolate synthase / folylpolyglutamate synthase: folC.
* Folate => Tetrahydrofolate. Tetrahydrofolate + 2 NADP+ <=> Folate + 2 NADPH + 2 H+ (R00940, EC 1.5.1.3). Catalysed by dihydrofolate reductase: HLG70_25840.
* Dihydrofolate <=> Folate. Dihydrofolate + NADP+ <=> Folate + NADPH + H+ (R02236, EC 1.5.1.3). Catalysed by dihydrofolate reductase: HLG70_25840.
* Thiamine => 5-(2-Hydroxyethyl)-4-methylthiazole + 4-Amino-5-hydroxymethyl-2-methylpyrimidine. Thiamine + H2O <=> 4-Amino-5-hydroxymethyl-2-methylpyrimidine + 5-(2-Hydroxyethyl)-4-methylthiazole + H+ (R02133, EC 3.5.99.2). Catalysed by thiaminase (transcriptional activator TenA): tenA (HLG70_22915).
* 4-Amino-5-hydroxymethyl-2-methylpyrimidine => 4-Amino-2-methyl-5-(phosphooxymethyl)pyrimidine. ATP + 4-Amino-5-hydroxymethyl-2-methylpyrimidine <=> ADP + 4-Amino-2-methyl-5-(phosphooxymethyl)pyrimidine (R03471, EC 2.7.1.49). Catalysed by hydroxymethylpyrimidine/phosphomethylpyrimidine kinase: HLG70_19080, thiD.
* 5-(2-Hydroxyethyl)-4-methylthiazole => 4-Methyl-5-(2-phosphooxyethyl)thiazole. ATP + 5-(2-Hydroxyethyl)-4-methylthiazole <=> ADP + 4-Methyl-5-(2-phosphooxyethyl)thiazole (R04448, EC 2.7.1.50). Catalysed by hydroxyethylthiazole kinase: thiM (HLG70_03990).
* Enzyme N6-(dihydrolipoyl)lysine <=> Enzyme N6-(lipoyl)lysine. Enzyme N6-(dihydrolipoyl)lysine + NAD+ <=> Enzyme N6-(lipoyl)lysine + NADH + H+ (R07618, EC 1.8.1.4). Catalysed by dihydrolipoyl dehydrogenase: HLG70_05890, lpdA (HLG70_10425), lpdA (HLG70_10760), lpdA (HLG70_14650), lpdA (HLG70_23995).
* Pyridoxal <=> Pyridoxal phosphate. ATP + Pyridoxal <=> ADP + Pyridoxal phosphate (R00174, EC 2.7.1.35). Catalysed by pyridoxine kinase: pdxK (HLG70_00655).
* L-Methionine => S-Adenosyl-L-methionine. Orthophosphate + Diphosphate + S-Adenosyl-L-methionine <=> ATP + L-Methionine + H2O (R00177, EC 2.5.1.6). Catalysed by S-adenosylmethionine synthetase: metK (HLG70_22755).
* Nicotinate => Nicotinate D-ribonucleotide. Nicotinate D-ribonucleotide + Diphosphate + ADP + Orthophosphate <=> Nicotinate + 5-Phospho-alpha-D-ribose 1-diphosphate + ATP + H2O + H+ (R01724, EC 6.3.4.21). Catalysed by nicotinate phosphoribosyltransferase: pncB (HLG70_15265).
* Cob(I)alamin => Cobamide coenzyme. ATP + Cob(I)alamin <=> Triphosphate + Cobamide coenzyme (R01492, EC 2.5.1.17). Catalysed by cob(I)alamin adenosyltransferase: HLG70_22665.
* Pyridoxine <=> Pyridoxine phosphate. ATP + Pyridoxine <=> ADP + Pyridoxine phosphate (R01909, EC 2.7.1.35). Catalysed by pyridoxine kinase: pdxK.
* 3-(4-Hydroxyphenyl)pyruvate => Homogentisate. 3-(4-Hydroxyphenyl)pyruvate + Oxygen <=> Homogentisate + CO2 (R02521, EC 1.13.11.27). Catalysed by 4-hydroxyphenylpyruvate dioxygenase: hppD (HLG70_18070).
* L-Cysteine => [Enzyme]-S-sulfanylcysteine. [Enzyme]-cysteine + L-Cysteine <=> [Enzyme]-S-sulfanylcysteine + L-Alanine (R07460, EC 2.8.1.7). Catalysed by cysteine desulfurase: HLG70_03810.
* Octanoic acid => [Lipoyl-carrier protein E2]-N6-octanoyl-L-lysine. ATP + Octanoic acid + Lipoyl-carrier protein E2 <=> [Lipoyl-carrier protein E2]-N6-octanoyl-L-lysine + AMP + Diphosphate (R12429, EC 6.3.1.20). Catalysed by lipoate---protein ligase: HLG70_09770.
* 7,8-Dihydrobiopterin => Tetrahydrobiopterin. Tetrahydrobiopterin + NADP+ <=> 7,8-Dihydrobiopterin + NADPH + H+ (R11765, EC 1.5.1.3). Catalysed by dihydrofolate reductase: HLG70_25840.
* THF-polyglutamate <=> THF-polyglutamate. ATP + THF-polyglutamate(n) + L-Glutamate <=> ADP + Orthophosphate + THF-polyglutamate(n+1) (R04241, EC 6.3.2.17). Catalysed by dihydrofolate synthase / folylpolyglutamate synthase: folC.

Other genes on the map
* HLG70_09050: SCP2 sterol-binding domain-containing protein [K24843]

This pathway is Biosynthesis of cofactors - Achromobacter deleyi.
KEGG pathway ady01240

Modules complete in this genome
* Adenine ribonucleotide biosynthesis, IMP => ADP,ATP (M00049)
* Pyrimidine ribonucleotide biosynthesis, UMP => UDP/UTP,CDP/CTP (M00052)
* Ubiquinone biosynthesis, prokaryotes, chorismate (+ polyprenyl-PP) => ubiquinol (M00117)
* Glutathione biosynthesis, glutamate => glutathione (M00118)
* Coenzyme A biosynthesis, pantothenate => CoA (M00120)
* Heme biosynthesis, plants and bacteria, glutamate => heme (M00121)
* Biotin biosynthesis, pimeloyl-ACP/CoA => biotin (M00123)
* Pimeloyl-ACP biosynthesis, BioC-BioH pathway, malonyl-ACP => pimeloyl-ACP (M00572)
* Siroheme biosynthesis, glutamyl-tRNA => siroheme (M00846)
* Lipoic acid biosynthesis, plants and bacteria, octanoyl-ACP => dihydrolipoyl-E2/H (M00881)
* Molybdenum cofactor biosynthesis, GTP => molybdenum cofactor (M00880)
* Ubiquinone biosynthesis, O2-independent, prokaryotes, chorismate (+ polyprenyl-PP) => ubiquinol (M00989)
